# Cardiolipin Biosynthesis CL(14:0/16:0/16:1(9Z)/22:1(13Z)) (SMP0096547, PW097570)

Organism: Drosophila melanogaster
Category: Metabolic

## Description
Cardiolipin (CL) is an important component of the inner mitochondrial membrane where it constitutes about 20% of the total lipid composition. It is essential for the optimal function of numerous enzymes that are involved in mitochondrial energy metabolism (Wikipedia). Cardiolipin biosynthesis occurs mainly in the mitochondria, but there also exists an alternative synthesis route for CDP-diacylglycerol that takes place in the endoplasmic reticulum. This second route may supplement this pathway. All membrane-localized enzymes are coloured dark green in the image. First, dihydroxyacetone phosphate (or glycerone phosphate) from glycolysis is used by the cytosolic enzyme glycerol-3-phosphate dehydrogenase [NAD(+)] to synthesize sn-glycerol 3-phosphate. Second, the mitochondrial outer membrane enzyme glycerol-3-phosphate acyltransferase esterifies an acyl-group to the sn-1 position of sn-glycerol 3-phosphate to form 1-acyl-sn-glycerol 3-phosphate (lysophosphatidic acid or LPA). Third, the enzyme 1-acyl-sn-glycerol-3-phosphate acyltransferase converts LPA into phosphatidic acid (PA or 1,2-diacyl-sn-glycerol 3-phosphate) by esterifying an acyl-group to the sn-2 position of the glycerol backbone. PA is then transferred to the inner mitochondrial membrane to continue cardiolipin synthesis. Fourth, magnesium-dependent phosphatidate cytidylyltransferase catalyzes the conversion of PA into CDP-diacylglycerol. Fifth, CDP-diacylglycerol--glycerol-3-phosphate 3-phosphatidyltransferase synthesizes phosphatidylglycerophosphate (PGP). Sixth, phosphatidylglycerophosphatase and protein-tyrosine phosphatase dephosphorylates PGP to form phosphatidylglycerol (PG). Last, cardiolipin synthase catalyzes the synthesis of cardiolipin by transferring a phosphatidyl group from a second CDP-diacylglycerol to PG. It requires a divalent metal cation cofactor.

## Steps
1. NADH + Dihydroxyacetone phosphate + Hydrogen Ion => NAD + Glycerol 3-phosphate; enzyme: Glycerol-3-phosphate dehydrogenase [NAD(+)], cytoplasmic (Gpdh)
2. Tetradecanoyl-CoA + Glycerol 3-phosphate => Coenzyme A + LPA(14:0/0:0); enzyme: BcDNA.GH07066 (mino)
3. Palmityl-CoA + LPA(14:0/0:0) => Coenzyme A + PA(14:0/16:0); enzyme: 1-acyl-sn-glycerol-3-phosphate acyltransferase (Agpat1)
4. Transport: PA(14:0/16:0) [Mitochondrial Outer Membrane] => PA(14:0/16:0) [Mitochondrial Inner Membrane]
5. Cytidine triphosphate + PA(14:0/16:0) => CDP-DG(14:0/16:0) + Pyrophosphate; enzyme: Phosphatidate cytidylyltransferase (CdsA-RA); EC 2.7.7.41
6. CDP-DG(14:0/16:0) + Glycerol 3-phosphate => PGP(14:0/16:0) + Cytidine monophosphate; enzyme: CDP-diacylglycerol--glycerol-3-phosphate 3-phosphatidyltransferase (PL D); EC 2.7.8.5
7. PGP(14:0/16:0) + Water => PG(14:0/16:0) + Phosphate; enzyme: Phosphatidylglycerophosphatase and protein-tyrosine phosphatase 1 (PTPMT1)
8. PG(14:0/16:0) + CDP-DG(16:1(9Z)/22:1(13Z)) => Cytidine monophosphate + CL(14:0/16:0/16:1(9Z)/22:1(13Z)); enzyme: Probable cardiolipin synthase (CMP-forming) (CLS)

## Linked pathways
Glycolysis via Dihydroxyacetone phosphate

## Proteins
Phosphatidate cytidylyltransferase (CdsA-RA, B6IDT4); BcDNA.GH07066 (mino, Q9Y137); 1-acyl-sn-glycerol-3-phosphate acyltransferase (Agpat1, Q9VYJ4); Glycerol-3-phosphate dehydrogenase [NAD(+)], cytoplasmic (Gpdh, Q9VML0); CDP-diacylglycerol--glycerol-3-phosphate 3-phosphatidyltransferase (PL D, Q9VE36); Phosphatidylglycerophosphatase and protein-tyrosine phosphatase 1 (PTPMT1, Q9VCI6); Probable cardiolipin synthase (CMP-forming) (CLS, Q9VBN4)

## Metabolites
CDP-DG(14:0/16:0); CDP-DG(16:1(9Z)/22:1(13Z)); CL(14:0/16:0/16:1(9Z)/22:1(13Z)); Coenzyme A; Cytidine monophosphate; Cytidine triphosphate; Dihydroxyacetone phosphate; Glycerol 3-phosphate; Hydrogen Ion; LPA(14:0/0:0); NAD; NADH; PA(14:0/16:0); PG(14:0/16:0); PGP(14:0/16:0); Palmityl-CoA; Phosphate; Pyrophosphate; Tetradecanoyl-CoA; Water

## References
PMID 21676256, PMID 22409430